A KEGG organism pathway
Organism: Janthinobacterium sp. 1_2014MBL_MicDiv (Prokaryotes > Bacteria > Betaproteobacteria > Janthinobacterium)
The steps and any description are KEGG's general ones. This genome's genes are matched to them by orthology.

## Reaction sequence 1
1. Chorismate <=> 4-Hydroxybenzoate. 4-Hydroxybenzoate + Pyruvate <=> Chorismate (R01302, EC 4.1.3.40). Catalysed by chorismate lyase: YQ44_02510.
2. 4-Hydroxybenzoate + all-trans-Polyprenyl diphosphate => 4-Hydroxy-3-polyprenylbenzoate. all-trans-Polyprenyl diphosphate + 4-Hydroxybenzoate <=> 4-Hydroxy-3-polyprenylbenzoate + Diphosphate (R05000, EC 2.5.1.39). Catalysed by 4-hydroxybenzoate polyprenyltransferase: YQ44_22870.
3. 4-Hydroxy-3-polyprenylbenzoate => 2-Polyprenylphenol. 2-Polyprenylphenol + CO2 <=> 4-Hydroxy-3-polyprenylbenzoate (R04985, EC 4.1.1.98). Catalysed by 4-hydroxy-3-polyprenylbenzoate decarboxylase: YQ44_18865; flavin prenyltransferase: YQ44_27270.
4. 2-Polyprenylphenol => 2-Polyprenyl-6-hydroxyphenol. 2-Polyprenylphenol + NADPH + H+ + Oxygen <=> 2-Polyprenyl-6-hydroxyphenol + NADP+ + H2O (R08768, EC 1.14.13.240). Catalysed by 2-polyprenylphenol 6-hydroxylase: YQ44_23770.
5. 2-Polyprenyl-6-hydroxyphenol => 2-Polyprenyl-6-methoxyphenol. 2-Polyprenyl-6-hydroxyphenol + S-Adenosyl-L-methionine <=> 2-Polyprenyl-6-methoxyphenol + S-Adenosyl-L-homocysteine (R08769, EC 2.1.1.222). Catalysed by 2-polyprenyl-6-hydroxyphenyl methylase / 3-demethylubiquinone-9 3-methyltransferase: YQ44_20305.
6. 2-Polyprenyl-6-methoxyphenol => 2-Methoxy-6-all-trans-polyprenyl-1,4-benzoquinol. 2-Polyprenyl-6-methoxyphenol + Oxygen <=> 2-Methoxy-6-all-trans-polyprenyl-1,4-benzoquinol + H2O (R12658, EC 1.14.13.-). Catalysed by 2-octaprenyl-6-methoxyphenol hydroxylase: YQ44_00665.
7. 2-Methoxy-6-all-trans-polyprenyl-1,4-benzoquinol => 5-Methoxy-2-methyl-3-(all-trans-polyprenyl)benzene-1,4-diol. S-Adenosyl-L-methionine + 2-Methoxy-6-all-trans-polyprenyl-1,4-benzoquinol <=> S-Adenosyl-L-homocysteine + 5-Methoxy-2-methyl-3-(all-trans-polyprenyl)benzene-1,4-diol (R09737, EC 2.1.1.201). Catalysed by demethylmenaquinone methyltransferase / 2-methoxy-6-polyprenyl-1,4-benzoquinol methylase: YQ44_24460.
8. 5-Methoxy-2-methyl-3-(all-trans-polyprenyl)benzene-1,4-diol => 3-Demethylubiquinol. 5-Methoxy-2-methyl-3-(all-trans-polyprenyl)benzene-1,4-diol + Reduced acceptor + Oxygen <=> 3-Demethylubiquinol + Acceptor + H2O (R12067, EC 1.14.99.60). Catalysed by 3-demethoxyubiquinol 3-hydroxylase: YQ44_23255.
9. 3-Demethylubiquinol => Ubiquinol. S-Adenosyl-L-methionine + 3-Demethylubiquinol <=> S-Adenosyl-L-homocysteine + Ubiquinol (R12657, EC 2.1.1.64). Catalysed by 2-polyprenyl-6-hydroxyphenyl methylase / 3-demethylubiquinone-9 3-methyltransferase: YQ44_20305.

## Further reactions
  1,4-Dihydroxy-2-naphthoyl-CoA => 1,4-Dihydroxy-2-naphthoate. 1,4-Dihydroxy-2-naphthoyl-CoA + H2O <=> 1,4-Dihydroxy-2-naphthoate + CoA (R07262, EC 3.1.2.28). Catalysed by 1,4-dihydroxy-2-naphthoyl-CoA hydrolase: YQ44_12910.
  Demethylmenaquinol => Menaquinol. Demethylmenaquinol + S-Adenosyl-L-methionine <=> Menaquinol + S-Adenosyl-L-homocysteine (R09736, EC 2.1.1.163). Catalysed by demethylmenaquinone methyltransferase / 2-methoxy-6-polyprenyl-1,4-benzoquinol methylase: YQ44_24460.
  Phylloquinone => Phylloquinol. Phylloquinone + NADH + H+ <=> Phylloquinol + NAD+ (R03816, EC 1.6.5.2). Catalysed by NAD(P)H dehydrogenase (quinone): YQ44_08095; NAD(P)H dehydrogenase (quinone): YQ44_10325; NAD(P)H dehydrogenase (quinone): YQ44_17015.
  Links 2-Polyprenyl-3-methyl-6-methoxy-1,4-benzoquinone and 2-Polyprenyl-3-methyl-5-hydroxy-6-methoxy-1,4-benzoquinone. 2-Polyprenyl-3-methyl-6-methoxy-1,4-benzoquinone + Reduced acceptor + Oxygen <=> 2-Polyprenyl-3-methyl-5-hydroxy-6-methoxy-1,4-benzoquinone + Acceptor + H2O (R08775, EC 1.14.13.-). Catalysed by 3-demethoxyubiquinol 3-hydroxylase: YQ44_23255.
  Menaquinone => Menaquinol. Menaquinone + H+ + NADH <=> Menaquinol + NAD+ (R02964, EC 1.6.5.2). Catalysed by NAD(P)H dehydrogenase (quinone): YQ44_08095; NAD(P)H dehydrogenase (quinone): YQ44_10325; NAD(P)H dehydrogenase (quinone): YQ44_17015.
  3-(4-Hydroxyphenyl)pyruvate => Homogentisate. 3-(4-Hydroxyphenyl)pyruvate + Oxygen <=> Homogentisate + CO2 (R02521, EC 1.13.11.27). Catalysed by 4-hydroxyphenylpyruvate dioxygenase: YQ44_25295.
  2-Polyprenyl-6-methoxyphenol + Oxygen <=> 2-Polyprenyl-6-methoxy-1,4-benzoquinone + H2O (R08773, EC 1.14.13.-). Catalysed by 2-octaprenyl-6-methoxyphenol hydroxylase: YQ44_00665.
  2-Polyprenyl-6-methoxy-1,4-benzoquinone + S-Adenosyl-L-methionine <=> 2-Polyprenyl-3-methyl-6-methoxy-1,4-benzoquinone + S-Adenosyl-L-homocysteine (R08774). Catalysed by demethylmenaquinone methyltransferase / 2-methoxy-6-polyprenyl-1,4-benzoquinol methylase: YQ44_24460.

The pathway described above: Ubiquinone and other terpenoid-quinone biosynthesis - Janthinobacterium sp. 1_2014MBL_MicDiv
KEGG pathway jaz00130
Class: Metabolism > Metabolism of cofactors and vitamins

Ubiquinone (UQ), also called coenzyme Q, and plastoquinone (PQ) are electron carriers in oxidative phosphorylation and photosynthesis, respectively. The quinoid nucleus of ubiquinone is derived from the shikimate pathway; 4-hydroxybenzoate is directly formed from chorismate in bacteria, while it can be formed from either chorismate or tyrosine in yeast. The following biosynthesis of terpenoid moiety involves reactions of prenylation, decarboxylation, and three hydroxylations alternating with three methylations. The order of these reactions are somewhat different between bacteria and yeast. Phylloquinone (vitamin K1), menaquinone (vitamin K2), and tocopherol (vitamin E) are fat-soluble vitamins. Phylloquinone is a compound present in all photosynthetic plants serving as a cofactor for photosystem I-mediated electron transport. Menaquinone is an obligatory component of the electron-transfer pathway in bacteria.

## Modules complete in this genome
  Ubiquinone biosynthesis, prokaryotes, chorismate (+ polyprenyl-PP) => ubiquinol (M00117)
  Ubiquinone biosynthesis, O2-independent, prokaryotes, chorismate (+ polyprenyl-PP) => ubiquinol (M00989)
